Valine, leucine and isoleucine biosynthesis in Pseudomonas putida KT2440
Subsystem of RA4 (SystemsBioinformatics/pub-data), a genome-scale metabolic model of Pseudomonas putida KT2440. It holds 17 reactions and 13 genes.

reaction | equation | compartment | EC | gene rule | PMID
R00226: pyruvate:pyruvate acetaldehydetransferase (decarboxylating); | CO2 + (S)-2-Acetolactate <-> 2 Pyruvate | system | 2.2.1.6 | PP_4680 or PP_1157 or PP_3365 or PP_4679 | -
R01215: L-Valine:pyruvate aminotransferase | Pyruvate + L-Valine <-> L-Alanine + 3-Methyl-2-oxobutanoic acid | system | 2.6.1.66 | PP_1872 | -
R01213: acetyl-CoA:3-methyl-2-oxobutanoate C-acetyltransferase (thioester-hydrolysing, carboxymethyl-forming); | CoA + alpha-Isopropylmalate <-> H2O + Acetyl-CoA + 3-Methyl-2-oxobutanoic acid | system | 2.3.3.13 | PP_1025 | -
R04441: (R)-2,3-Dihydroxy-3-methylbutanoate hydro-lyase | (R)-2,3-Dihydroxy-3-methylbutanoate <-> H2O + 3-Methyl-2-oxobutanoic acid | system | 4.2.1.9 | PP_5128 | -
R08648: pyruvate:2-oxobutanoate acetaldehydetransferase (decarboxylating) | Pyruvate + 2-Oxobutanoate <-> CO2 + (S)-2-Aceto-2-hydroxybutanoate | system | 2.2.1.6 | PP_4680 or PP_1157 or PP_3365 or PP_4679 | -
R05069: (S)-2-Aceto-2-hydroxybutanoate:NADP+ oxidoreductase (isomerizing) | (S)-2-Aceto-2-hydroxybutanoate <-> (R)-3-Hydroxy-3-methyl-2-oxopentanoate | system | 1.1.1.86, 5.4.99.3 | PP_4678 | -
R05068: (R)-2,3-Dihydroxy-3-methylpentanoate:NADP+ oxidoreductase (isomerizing) | NADP+ + (R)-2,3-Dihydroxy-3-methylpentanoate <-> NADPH + H+ + (R)-3-Hydroxy-3-methyl-2-oxopentanoate | system | 1.1.1.86 | PP_4678 | -
R00994: (2R,3S)-3-methylmalate:NAD+ oxidoreductase | NADH + CO2 + H+ + 2-Oxobutanoate <-> NAD+ + D-erythro-3-Methylmalate | system | 1.1.1.85 | PP_4011 or PP_1988 | -
R03898: 2-methylmaleate hydratase; | H2O + 2-Methylmaleate <-> D-erythro-3-Methylmalate | system | 4.2.1.35 | PP_1985 or PP_1986 | -
R02196: L-Isoleucine:NAD+ oxidoreductase(deaminating) | H2O + NAD+ + L-Isoleucine <-> NADH + Ammonia + H+ + (S)-3-Methyl-2-oxopentanoic acid | system | 1.4.1.9 | PP_4617 | -
R05070: (R)-2,3-Dihydroxy-3-methylpentanoate hydro-lyase | (R)-2,3-Dihydroxy-3-methylpentanoate <-> H2O + (S)-3-Methyl-2-oxopentanoic acid | system | 4.2.1.9 | PP_5128 | -
R03896: (R)-2-Methylmalate hydro-lyase (2-methylmaleate-forming) | (R)-2-Methylmalate <-> H2O + 2-Methylmaleate | system | 4.2.1.35 | PP_1985 or PP_1986 | -
R03968: 2-Isopropylmalate hydro-lyase | alpha-Isopropylmalate <-> H2O + 2-Isopropylmaleate | system | 4.2.1.33 | PP_1985 or PP_1986 | -
R04001: 3-Isopropylmalate hydro-lyase | (2R,3S)-3-Isopropylmalate <-> H2O + 2-Isopropylmaleate | system | 4.2.1.33 | PP_1985 or PP_1986 | -
R04426: (2R,3S)-3-isopropylmalate:NAD+ oxidoreductase | NAD+ + (2R,3S)-3-Isopropylmalate <-> NADH + H+ + (2S)-2-Isopropyl-3-oxosuccinate | system | 1.1.1.85 | PP_4011 or PP_1988 | -
R04440: (R)-2,3-Dihydroxy-3-methylbutanoate:NADP+ oxidoreductase (isomerizing) | NADP+ + (R)-2,3-Dihydroxy-3-methylbutanoate <-> NADPH + H+ + 3-Hydroxy-3-methyl-2-oxobutanoic acid | system | 1.1.1.86 | PP_4678 | -
R05071: (S)-2-Acetolactate methylmutase | (S)-2-Acetolactate <-> 3-Hydroxy-3-methyl-2-oxobutanoic acid | system | 1.1.1.86, 5.4.99.3 | PP_4678 | -

Genes: PP_4680, PP_1157, PP_3365, PP_4679, PP_4011, PP_1988, PP_1025, PP_1872, PP_4617, PP_1985, PP_1986, PP_4678, PP_5128